Pantoea.dispersa_28_model (LanCong07/maize): Transport, Outer Membrane Porin
Organism: Pantoea dispersa
22 reactions.
The model file names no subsystems; reactions are grouped by the subsystem or pathway that their identifiers have in BiGG, VMH, KEGG or MetaCyc, so a group may be only a fragment of its pathway.

reaction | equation | compartment | EC | gene rule | PMID
CO2 transport via diffusion (extracellular to periplasm) | CO2 [extracellular space] <=> CO2 [periplasm] | several | - | none (spontaneous) | -
H2O transport via diffusion (extracellular to periplasm) | H2O [extracellular space] <=> H2O [periplasm] | several | - | none (spontaneous) | -
Boundary reactions, extracellular space, both ways: L-alanine-D-glutamate-meso-2,6-diaminoheptanedioate; L-alanine-D-glutamate-meso-2,6-diaminoheptanedioate-D-alanine; D-Alanyl-D-alanine; N-Acetyl-D-glucosamine(anhydrous)N-Acetylmuramic acid; Choline; Chloramphenicol; 1,5-Diaminopentane; Decanoate (n-C10:0); Doxorubicin; Fusidic acid; Glycine betaine; Glycerol 3-phosphate; Hexanoate (n-C6:0); Indole; L-Lysine; Octanoate (n-C8:0); Phosphate; L-Prolinylglycine; Sucrose; Tetracycline.